Drug metabolism - cytochrome P450 in Listeria monocytogenes serotype 1/2a str. 95-0093
Subsystem of 1196177.3 (emmamglass/PATHGENN), a genome-scale metabolic model of Listeria monocytogenes serotype 1/2a str. 95-0093. It holds 4 reactions and 3 genes.
The model file names no subsystems; reactions are grouped by the subsystem or pathway that their identifiers have in BiGG, VMH, KEGG or MetaCyc, so a group may be only a fragment of its pathway.
The model names genes by KEGG entries, such as reh:H16_B1699. These are probably homologs, not this organism's own genes.

1. 2-phenyl-1,3-propanediol monocarbamate:NAD+ oxidoreductase, EC 1.1.1.1
   2-Phenyl-1,3-propanediol monocarbamate + NAD <-> 3-Carbamoyl-2-phenylpropionaldehyde + NADH + H+  (cytosol)
   Genes: reh:H16_B1699 or btw:BF38_4662

2. 4-hydroxy-5-phenyltetrahydro-1,3-oxazin-2-one:NAD+ oxidoreductase, EC 1.1.1.1
   4-Hydroxy-5-phenyltetrahydro-1,3-oxazin-2-one + NAD -> 5-Phenyl-1,3-oxazinane-2,4-dione + NADH + H+  (cytosol)
   Genes: reh:H16_B1699 or btw:BF38_4662

3. alcophosphamide:NAD+ oxidoreductase, EC 1.1.1.1
   Aldophosphamide + NADH + H+ <-> Alcophosphamide + NAD  (cytosol)
   Genes: reh:H16_B1699 or btw:BF38_4662

4. 4-Glutathionyl Cyclophosphamide Hydrolase, EC 2.5.1.18
   GSH + Aldophosphamide <-> 4-Glutathionyl cyclophosphamide + H2O  (cytosol)
   Genes: sar:SAR0971